model_modified (SysBioChalmers/EnzymeConstrained_humanModels): Glucocorticoid biosynthesis
Organism: Homo sapiens
3 reactions and 2 genes.

1. Steroid 17Alpha-Monooxygenase (HMR_1981), EC 1.14.99.9
   H+ + NADPH + O2 + progesterone -> 17alpha-hydroxyprogesterone + H2O + NADP+  (cytosol)
   Genes: CYP17A1
   Evidence: PMID 10406467

2. HMR_1985, EC 1.14.99.-
   17alpha-hydroxyprogesterone + NADPH + O2 -> 4-androstene-3,17-dione + acetate + H2O + NADP+  (cytosol)
   Genes: CYP17A1
   Evidence: PMID 7578007, 10049998

3. Steroid 21-Monooxygenase (HMR_1988), EC 1.14.99.10
   17alpha-hydroxyprogesterone + H+ + NADPH + O2 -> 11-deoxycortisol + H2O + NADP+  (cytosol)
   Genes: CYP21A2
   Evidence: PMID 3487786, 3038528

Genes: CYP17A1, CYP21A2